# Metabolic pathways - Manis javanica (Malayan pangolin) (part 14 of 14)
KEGG pathway mjv01100
Organism: Manis javanica (Malayan pangolin) (Eukaryotes > Animals > Mammals > Pholidota)
Genes are placed on KEGG's reference pathway by orthology. The organism may not use every step.

## Further reactions
* 19(S)-HETE <=> Arachidonate. Arachidonate + [Reduced NADPH---hemoprotein reductase] + Oxygen <=> 19(S)-HETE + [Oxidized NADPH---hemoprotein reductase] + H2O (R07046, EC 1.14.14.1, 1.14.14.80). Catalysed by cytochrome P450 family 2 subfamily J: 140848902; long-chain fatty acid omega-monooxygenase: CYP2U1; long-chain fatty acid omega-monooxygenase: 108404957.
* 9(10)-EpOME <=> Linoleate. Linoleate + Oxygen + NADPH + H+ <=> 9(10)-EpOME + NADP+ + H2O (R07055, EC 1.14.14.1). Catalysed by cytochrome P450 family 1 subfamily A2: CYP1A2; cytochrome P450 family 2 subfamily C: 108409895; cytochrome P450 family 2 subfamily J: 140848902; cytochrome P450 family 3 subfamily A: 108386989.
* 12(13)-EpOME <=> Linoleate. Linoleate + Oxygen + NADPH + H+ <=> 12(13)-EpOME + NADP+ + H2O (R07056, EC 1.14.14.1). Catalysed by cytochrome P450 family 1 subfamily A2: CYP1A2; cytochrome P450 family 2 subfamily C: 108409895; cytochrome P450 family 2 subfamily J: 140848902; cytochrome P450 family 3 subfamily A: 108386989.
* 1-(1-Alkenyl)-sn-glycero-3-phosphoethanolamine <=> O-1-Alk-1-enyl-2-acyl-sn-glycero-3-phosphoethanolamine. O-1-Alk-1-enyl-2-acyl-sn-glycero-3-phosphoethanolamine + H2O <=> 1-(1-Alkenyl)-sn-glycero-3-phosphoethanolamine + Carboxylate (R07379, EC 3.1.1.4). Catalysed by secretory phospholipase A2: PLA2G3, 108387961, PLA2G12B, PLA2G12A, PLA2G1B, PLA2G2F, PLA2G2D, PLA2G5, PLA2G2C, PLA2G2E; phospholipase B1, membrane-associated: PLB1; cytosolic phospholipase A2: PLA2G4D, PLA2G4B, PLA2G4E, PLA2G4F, PLA2G4A; calcium-independent phospholipase A2: PLA2G6; HRAS-like suppressor 3: PLAAT3.
* 1-(1-Alkenyl)-sn-glycero-3-phosphoethanolamine <=> 1-(1-Alkenyl)-sn-glycerol. 1-(1-Alkenyl)-sn-glycero-3-phosphoethanolamine + H2O <=> 1-(1-Alkenyl)-sn-glycerol + Ethanolamine phosphate (R07380, EC 3.1.4.-). Catalysed by ectonucleotide pyrophosphatase/phosphodiesterase family member 6: ENPP6 (108406211).
* 1-(1-Alkenyl)-sn-glycero-3-phosphoethanolamine <=> 1-(1-Alkenyl)-sn-glycero-3-phosphate. 1-(1-Alkenyl)-sn-glycero-3-phosphoethanolamine + H2O <=> 1-(1-Alkenyl)-sn-glycero-3-phosphate + Ethanolamine (R07388, EC 3.1.4.39). Catalysed by ectonucleotide pyrophosphatase/phosphodiesterase family member 2: ENPP2 (108386134); lysophospholipase D: GDPD3 (108398458), GDPD1 (108398507).
* (R)-Lipoate <=> Lipoyl-AMP. ATP + (R)-Lipoate <=> Diphosphate + Lipoyl-AMP (R07770, EC 6.3.1.20). Catalysed by medium-chain acyl-CoA ligase / lipoate-activating enzyme: 108386958, ACSM1.
* 4-Fluoromuconolactone <=> 2-Maleylacetate. 4-Fluoromuconolactone + H2O <=> 2-Maleylacetate + Hydrofluoric acid (R08121, EC 3.1.1.45). Catalysed by carboxymethylenebutenolidase: CMBL.
* 9-cis-Retinol <=> 9-cis-Retinal. 9-cis-Retinol + NAD+ <=> 9-cis-Retinal + NADH + H+ (R08382, EC 1.1.1.315). Catalysed by 11-cis-retinol dehydrogenase / 3alpha-hydroxysteroid dehydrogenase: RDH5.
* 9-cis-Retinal <=> 9-cis-Retinoic acid. 9-cis-Retinal + Oxygen + H2O <=> 9-cis-Retinoic acid + Hydrogen peroxide (R08384, EC 1.2.3.1). Catalysed by aldehyde oxidase: AOX1, 108391580, 108391581.
* 9-cis-Retinal <=> 9-cis-Retinoic acid. 9-cis-Retinal + NAD+ + H2O <=> 9-cis-Retinoic acid + NADH + H+ (R08385, EC 1.2.1.36). Catalysed by retinal dehydrogenase: ALDH1A3, ALDH1A2, ALDH1A1.
* 9-cis-Retinol <=> 9-cis-Retinal. 9-cis-Retinol + NADP+ <=> 9-cis-Retinal + NADPH + H+ (R08383, EC 1.1.1.-). Catalysed by dehydrogenase/reductase SDR family member 4: DHRS4; retinol dehydrogenase 11: RDH11; retinol dehydrogenase 12: RDH12.
* 5alpha-Pregnane-3,20-dione <=> Allopregnanolone. 5alpha-Pregnane-3,20-dione + NADPH + H+ <=> Allopregnanolone + NADP+ (R08957, EC 1.1.1.213). Catalysed by aldo-keto reductase family 1 member C3: 108384939, 108393830, 108407235, 108407237, 108407238, 140847881.
* Allopregnanolone <=> 5alpha-Pregnane-3alpha,17alpha-diol-20-one. Allopregnanolone + [Reduced NADPH---hemoprotein reductase] + Oxygen <=> 5alpha-Pregnane-3alpha,17alpha-diol-20-one + [Oxidized NADPH---hemoprotein reductase] + H2O (R13213, EC 1.14.14.19). Catalysed by steroid 17alpha-monooxygenase / 17alpha-hydroxyprogesterone deacetylase: CYP17A1.
* 5alpha-Pregnan-20alpha-ol-3-one <=> 5alpha-Pregnane-3alpha,20alpha-diol. 5alpha-Pregnan-20alpha-ol-3-one + NADPH + H+ <=> 5alpha-Pregnane-3alpha,20alpha-diol + NADP+ (R08960, EC 1.1.1.213). Catalysed by aldo-keto reductase family 1 member C3: 108384939, 108393830, 108407235, 108407237, 108407238, 140847881.
* N-Acetyl-D-galactosamine <=> N-Acetyl-alpha-D-galactosamine 1-phosphate. N-Acetyl-D-galactosamine + ATP <=> N-Acetyl-alpha-D-galactosamine 1-phosphate + ADP (R08967, EC 2.7.1.157). Catalysed by N-acetylgalactosamine kinase: GALK2 (108407858).
* Links Long-chain acyl-CoA and CoA. Long-chain acyl-CoA + H2O <=> Long-chain fatty acid + CoA (R09450, EC 3.1.2.2). Catalysed by acyl-coenzyme A thioesterase 1/2/4: ACOT4; acyl-coenzyme A thioesterase 7: ACOT7; acyl-coenzyme A thioesterase THEM5: THEM5 (108396773); acyl-coenzyme A thioesterase MBLAC2: MBLAC2 (108386253).
* FADH2 <=> FAD. FAD + NADPH + H+ <=> FADH2 + NADP+ (R09520, EC 1.5.1.30). Catalysed by biliverdin reductase / flavin reductase: BLVRB.
* Phosphatidylinositol-3,4,5-trisphosphate <=> 1-Phosphatidyl-1D-myo-inositol 3,4-bisphosphate. Phosphatidylinositol-3,4,5-trisphosphate + H2O <=> 1-Phosphatidyl-1D-myo-inositol 3,4-bisphosphate + Orthophosphate (R09827, EC 3.1.3.36, 3.1.3.86). Catalysed by inositol polyphosphate 5-phosphatase INPP5B/F: INPP5B, OCRL; phosphatidylinositol-3,4,5-trisphosphate 5-phosphatase 1: INPP5D (108385696); phosphatidylinositol-3,4,5-trisphosphate 5-phosphatase 2: INPPL1 (108405095); inositol polyphosphate 5-phosphatase INPP5E: INPP5E; synaptojanin: SYNJ1, SYNJ2.
* Leukotriene C4 <=> Leukotriene D4. Leukotriene C4 + H2O <=> Leukotriene D4 + L-Glutamate (R09875, EC 3.4.19.14). Catalysed by gamma-glutamyltranspeptidase / glutathione hydrolase / leukotriene-C4 hydrolase: GGT5, GGT1.
* 2,3-Epoxymenaquinone <=> Menaquinol. 2,3-Epoxymenaquinone + Gla protein + H2O <=> Menaquinol + Gla protein precursor + CO2 + Oxygen (R09991, EC 4.1.1.90). Catalysed by vitamin K-dependent gamma-carboxylase: GGCX.
* 2,3-Epoxymenaquinone <=> Menaquinone. 2,3-Epoxymenaquinone + Dithiothreitol <=> Menaquinone + Oxidized dithiothreitol + H2O (R09992, EC 1.17.4.4). Catalysed by vitamin-K-epoxide reductase (warfarin-sensitive): VKORC1, VKORC1L1.
* Linamarin <=> Acetone cyanohydrin. Linamarin + H2O <=> Acetone cyanohydrin + beta-D-Glucose (R10040, EC 3.2.1.21). Catalysed by beta-glucosidase: 108389137.
* N-Acetylaspartylglutamylglutamate <=> N-Acetylaspartylglutamate. N-Acetylaspartylglutamylglutamate + H2O <=> N-Acetylaspartylglutamate + L-Glutamate (R10688, EC 3.4.17.21). Catalysed by glutamate carboxypeptidase II (folate hydrolase 1): FOLH1 (108390597).
* N-Acetylaspartylglutamate <=> N-Acetyl-L-aspartate. ATP + N-Acetyl-L-aspartate + L-Glutamate <=> ADP + Orthophosphate + N-Acetylaspartylglutamate (R10678, EC 6.3.2.41, 6.3.2.42). Catalysed by beta-citrylglutamate/N-acetylaspartylglutamate synthase: RIMKLB; N-acetylaspartylglutamate/N-acetylaspartylglutamylglutamate synthase: RIMKLA (108399391), RIMKLA (108403838).
* N-Acetylaspartylglutamate <=> N-Acetyl-L-aspartate. N-Acetylaspartylglutamate + H2O <=> N-Acetyl-L-aspartate + L-Glutamate (R10687, EC 3.4.17.21). Catalysed by glutamate carboxypeptidase II (folate hydrolase 1): FOLH1.
* N-Acetylaspartylglutamylglutamate <=> N-Acetylaspartylglutamate. ATP + N-Acetylaspartylglutamate + L-Glutamate <=> ADP + Orthophosphate + N-Acetylaspartylglutamylglutamate (R10693, EC 6.3.2.42). Catalysed by N-acetylaspartylglutamate/N-acetylaspartylglutamylglutamate synthase: RIMKLA.
* Very-long-chain (3R)-3-hydroxyacyl-CoA <=> Very-long-chain 3-oxoacyl-CoA. Very-long-chain (3R)-3-hydroxyacyl-CoA + NADP+ <=> Very-long-chain 3-oxoacyl-CoA + NADPH + H+ (R10826, EC 1.1.1.330). Catalysed by 17beta-estradiol 17-dehydrogenase / very-long-chain 3-oxoacyl-CoA reductase: 108391004, 108392321, HSD17B12.
* Very-long-chain (3R)-3-hydroxyacyl-CoA <=> Very-long-chain trans-2,3-dehydroacyl-CoA. Very-long-chain (3R)-3-hydroxyacyl-CoA <=> Very-long-chain trans-2,3-dehydroacyl-CoA + H2O (R10827, EC 4.2.1.134). Catalysed by very-long-chain (3R)-3-hydroxyacyl-CoA dehydratase: 108392342, HACD2 (108396724), HACD4 (108402530), HACD3 (108407866), HACD1 (108410057).
* 1-Phosphatidyl-1D-myo-inositol 3,5-bisphosphate <=> 1-Phosphatidyl-1D-myo-inositol 5-phosphate. 1-Phosphatidyl-1D-myo-inositol 3,5-bisphosphate + H2O <=> 1-Phosphatidyl-1D-myo-inositol 5-phosphate + Orthophosphate (R10928, EC 3.1.3.95). Catalysed by myotubularin: MTM1; myotubularin-related protein 1/2: MTMR2 (108394360), MTMR1 (108402517); myotubularin-related protein 3/4: MTMR3 (108385036), MTMR4 (108397169); myotubularin-related protein 6/7/8: MTMR6 (108384280), MTMR7 (108393278), MTMR8 (108396232); myotubularin-related protein 14: MTMR14 (108407974).
* 1-Phosphatidyl-1D-myo-inositol 5-phosphate <=> 1-Phosphatidyl-D-myo-inositol 4,5-bisphosphate. ATP + 1-Phosphatidyl-1D-myo-inositol 5-phosphate <=> ADP + 1-Phosphatidyl-D-myo-inositol 4,5-bisphosphate (R05803, EC 2.7.1.149). Catalysed by 1-phosphatidylinositol-5-phosphate 4-kinase: PIP4K2B (108386713), PIP4K2A (108396424), PIP4K2C (108409981).
* (S)-2-Aminobutanoate <=> 2-Oxobutanoate. (S)-2-Aminobutanoate + 2-Oxoglutarate <=> 2-Oxobutanoate + L-Glutamate (R10991, EC 2.6.1.42). Catalysed by branched-chain amino acid aminotransferase: BCAT2.
* (S)-2-Aminobutanoate <=> 2-Oxobutanoate. L-Alanine + 2-Oxobutanoate <=> Pyruvate + (S)-2-Aminobutanoate (R10992, EC 2.6.1.44). Catalysed by alanine-glyoxylate transaminase / (R)-3-amino-2-methylpropionate-pyruvate transaminase: AGXT2.
* (S)-2-Aminobutanoate <=> gamma-L-Glutamyl-L-2-aminobutyrate. ATP + L-Glutamate + (S)-2-Aminobutanoate <=> ADP + Orthophosphate + gamma-L-Glutamyl-L-2-aminobutyrate (R10993, EC 6.3.2.2). Catalysed by glutamate---cysteine ligase catalytic subunit: GCLC; glutamate---cysteine ligase regulatory subunit: GCLM.
* gamma-L-Glutamyl-L-2-aminobutyrate <=> Ophthalmate. ATP + gamma-L-Glutamyl-L-2-aminobutyrate + Glycine <=> ADP + Orthophosphate + Ophthalmate (R10994, EC 6.3.2.3). Catalysed by glutathione synthase: GSS.
* Isomaltose <=> D-Glucose. Isomaltose + H2O <=> alpha-D-Glucose + D-Glucose (R01718, EC 3.2.1.10). Catalysed by sucrase-isomaltase: SI.
* 1-Phosphatidyl-1D-myo-inositol 3,5-bisphosphate <=> 1-Phosphatidyl-1D-myo-inositol 3-phosphate. 1-Phosphatidyl-1D-myo-inositol 3,5-bisphosphate + H2O <=> 1-Phosphatidyl-1D-myo-inositol 3-phosphate + Orthophosphate (R12124, EC 3.1.3.-). Catalysed by phosphatidylinositol 3,5-bisphosphate 5-phosphatase: FIG4 (108388110).
* Polyprenol <=> Dolichol. Dolichol + NADP+ <=> Polyprenol + NADPH + H+ (R12299, EC 1.3.1.94). Catalysed by 3-oxo-5-alpha-steroid 4-dehydrogenase 3 / polyprenol reductase: SRD5A3.
* Dolichol <=> Dolichyl phosphate. CTP + Dolichol <=> CDP + Dolichyl phosphate (R01018, EC 2.7.1.108). Catalysed by dolichol kinase: DOLK (108389781).
* Dolichal <=> ditrans,polycis-Polyprenal. Dolichal + NADP+ <=> ditrans,polycis-Polyprenal + NADPH + H+ (R13444, EC 1.3.1.94). Catalysed by 3-oxo-5-alpha-steroid 4-dehydrogenase 3 / polyprenol reductase: SRD5A3.
* C22972 <=> C22966 + Hexadecanoic acid. C22972 + H2O <=> C22966 + Hexadecanoic acid (R12687, EC 3.-.-.-). Catalysed by GPI inositol-deacylase: PGAP1.
* C22966 <=> C22967. C22966 + H2O <=> C22967 + Unsaturated fatty acid (R13395, EC 3.1.1.-). Catalysed by post-GPI attachment to proteins factor 3: PGAP3.
* Daidzin <=> Daidzein. Daidzin + H2O <=> Daidzein + beta-D-Glucose (R13051, EC 3.2.1.21). Catalysed by beta-glucosidase: 108389137.
* Sialyl-3-paragloboside <=> IV4GalNAcb-SPG ganglioside. Sialyl-3-paragloboside + UDP-N-acetyl-D-galactosamine <=> IV4GalNAcb-SPG ganglioside + UDP (R13169, EC 2.4.1.165). Catalysed by beta-1,4-N-acetylgalactosaminyltransferase 2: B4GALNT2 (108391052).
* Type II A antigen <=> III3,IV2Fuca,IV3GalNAca-nLc4-Cer. Type II A antigen + GDP-L-fucose <=> III3,IV2Fuca,IV3GalNAca-nLc4-Cer + GDP (R13173, EC 2.4.1.65). Catalysed by galactoside 3(4)-fucosyltransferase 3: 108409216.
* 5alpha-Pregnane-3,20-dione <=> 5alpha-Pregnan-17alpha-ol-3,20-dione. 5alpha-Pregnane-3,20-dione + [Reduced NADPH---hemoprotein reductase] + Oxygen <=> 5alpha-Pregnan-17alpha-ol-3,20-dione + [Oxidized NADPH---hemoprotein reductase] + H2O (R13212, EC 1.14.14.19). Catalysed by steroid 17alpha-monooxygenase / 17alpha-hydroxyprogesterone deacetylase: CYP17A1.
* (GlcN)1 (Man)3 (EtN)2 (P)2 (protein)1 (Ino-P)1 <=> (GalNAc)1 (GlcN)1 (Man)3 (EtN)2 (P)2 (protein)1 (Ino-P)1. UDP-N-acetyl-D-galactosamine + G13046 <=> UDP + G13350 (R13390). Catalysed by post-GPI attachment to proteins factor 4: PGAP4 (108397384).
* (GalNAc)1 (GlcN)1 (Man)3 (EtN)2 (P)2 (protein)1 (Ino-P)1 <=> (Gal)1 (GalNAc)1 (GlcN)1 (Man)3 (EtN)2 (P)2 (protein)1 (Ino-P)1. UDP-D-galactose + G13350 <=> UDP + G13351 (R13391, EC 2.4.1.62). Catalysed by ganglioside galactosyltransferase: B3GALT4.
* 21-Deoxycortisol <=> 11beta-Hydroxyandrost-4-ene-3,17-dione. 21-Deoxycortisol + [Reduced NADPH---hemoprotein reductase] + Oxygen <=> 11beta-Hydroxyandrost-4-ene-3,17-dione + Acetate + [Oxidized NADPH---hemoprotein reductase] + H2O (R13460, EC 1.14.14.32). Catalysed by steroid 17alpha-monooxygenase / 17alpha-hydroxyprogesterone deacetylase: CYP17A1.
* Acyl-[acyl-carrier protein] + Malonyl-[acyl-carrier protein] <=> 3-Oxoacyl-[acyl-carrier protein] + CO2 + Acyl-carrier protein (R02768, EC 2.3.1.179). Catalysed by 3-oxoacyl-[acyl-carrier-protein] synthase II: OXSM.

## Other genes on the map
* 108388550: cytochrome b-c1 complex subunit Rieske, mitochondrial [K00411; EC 7.1.1.8]
* UQCRFS1 (118966876): cytochrome b-c1 complex subunit Rieske, mitochondrial [K00411; EC 7.1.1.8]
* CYTB (24019681): cytochrome b [K00412]
* CYC1 (108403707): ubiquinol-cytochrome c reductase cytochrome c1 subunit [K00413]
* UQCRC1 (108409257): ubiquinol-cytochrome c reductase core subunit 1 [K00414]
* UQCRC2 (108385361): ubiquinol-cytochrome c reductase core subunit 2 [K00415]
* UQCRH (108390587): ubiquinol-cytochrome c reductase subunit 6 [K00416]
* UQCRB (108395515): ubiquinol-cytochrome c reductase subunit 7 [K00417]
* UQCRQ (108392351): ubiquinol-cytochrome c reductase subunit 8 [K00418]
* UQCR10 (108407829): ubiquinol-cytochrome c reductase subunit 9 [K00419]
* UQCR11 (108392068): ubiquinol-cytochrome c reductase subunit 10 [K00420]
* SCD5 (108395307): stearoyl-CoA desaturase 5 [K00507; EC 1.14.19.1]
* SCD (108409579): acyl-CoA desaturase [K00507; EC 1.14.19.1]
* B3GAT1 (108388893): galactosylgalactosylxylosylprotein 3-beta-glucuronosyltransferase 1 isoform X1 [K00735; EC 2.4.1.135]
* ST6GAL2 (108387043): beta-galactoside alpha-2,6-sialyltransferase 2 [K00779; EC 2.4.3.1]
* 118971868: beta-galactoside alpha-2,6-sialyltransferase 2-like [K00779; EC 2.4.3.1]
* ATP4A (108398957): potassium-transporting ATPase alpha chain 1 isoform X1 [K01542; EC 7.2.2.19]
* ATP4B (108399961): potassium-transporting ATPase subunit beta isoform X4 [K01543; EC 7.2.2.19]
* ATP12A (108394994): potassium-transporting ATPase alpha chain 2 [K01544; EC 7.2.2.19]
* GLCE (108397133): D-glucuronyl C5-epimerase [K01793; EC 5.1.3.17]
* ATP8 (24019673): ATP synthase F0 subunit 8 [K02125]
* ATP6 (24019674): ATP synthase F0 subunit 6 [K02126]
* ATP5PB (108392189): F-type H+-transporting ATPase subunit b [K02127]
* ATP5MC3 (108386419): F-type H+-transporting ATPase subunit c [K02128]
* ATP5MC1 (108391071): F-type H+-transporting ATPase subunit c [K02128]
* ATP5MC2 (108408535): F-type H+-transporting ATPase subunit c [K02128]
* ATP5ME (108401415): F-type H+-transporting ATPase subunit e [K02129]
* ATP5MF (108385760): F-type H+-transporting ATPase subunit f [K02130]
* ATP5PF (108393453): F-type H+-transporting ATPase subunit 6 [K02131]
* ATP5F1A (108394965): F-type H+-transporting ATPase subunit alpha [K02132]
* ATP5F1B (108392008): ATP synthase subunit beta, mitochondrial [K02133; EC 7.1.2.2]
* ATP5F1D (108399436): F-type H+-transporting ATPase subunit delta [K02134]
* ATP5F1E (108406184): F-type H+-transporting ATPase subunit epsilon [K02135]
* ATP5F1C (108408842): F-type H+-transporting ATPase subunit gamma [K02136]
* ATP5PO (108409937): F-type H+-transporting ATPase subunit O [K02137]
* ATP5PD (108387811): F-type H+-transporting ATPase subunit d [K02138]
* ATP5MG (108385118): F-type H+-transporting ATPase subunit g [K02140]
* ATP6V1H (108400139): V-type proton ATPase subunit H isoform X1 [K02144]
* ATP6V1A (108396238): V-type proton ATPase catalytic subunit A [K02145; EC 7.1.2.2]
* ATP6V0D1 (108390361): V-type proton ATPase subunit d 1 [K02146]
* ATP6V0D2 (108403942): V-type proton ATPase subunit d 2 isoform X1 [K02146]
* ATP6V1B2 (108384241): V-type proton ATPase subunit B, brain isoform [K02147]
* ATP6V1B1 (108397452): V-type proton ATPase subunit B, kidney isoform [K02147]
* ATP6V1C1 (108399473): V-type proton ATPase subunit C 1 [K02148]
* ATP6V1C2 (108408008): V-type proton ATPase subunit C 2 isoform X1 [K02148]
* ATP6V1D (108401156): V-type proton ATPase subunit D [K02149]
* ATP6V1E1 (108400236): V-type proton ATPase subunit E 1 [K02150]
* ATP6V1E2 (108406402): V-type proton ATPase subunit E 2 [K02150]
* ATP6V1F (108392168): V-type proton ATPase subunit F [K02151]
* ATP6V1G1 (108393298): V-type proton ATPase subunit G 1 [K02152]
* ATP6V1G2 (108397882): V-type proton ATPase subunit G 2 [K02152]
* ATP6V0E2 (108397575): V-type proton ATPase subunit e 2 [K02153]
* ATP6V0E1 (108398729): V-type proton ATPase subunit e 1 [K02153]
* ATP6V0A1 (108386060): V-type proton ATPase 116 kDa subunit a 1 isoform X1 [K02154]
* ATP6V0A2 (108395291): V-type proton ATPase 116 kDa subunit a 2 isoform X1 [K02154]
* TCIRG1 (108405827): V-type proton ATPase 116 kDa subunit a 3 isoform X1 [K02154]
* ATP6V0A4 (108410098): V-type proton ATPase 116 kDa subunit a 4 isoform X1 [K02154]
* ATP6V0C (108399814): V-type proton ATPase 16 kDa proteolipid subunit c isoform X2 [K02155]
* COX1 (24019671): cytochrome c oxidase subunit I [K02256; EC 7.1.1.9]
* 108392589: LOW QUALITY PROTEIN: cytochrome c oxidase assembly protein COX11, mitochondrial [K02258]
* COX11 (140849113): cytochrome c oxidase assembly protein subunit 11 [K02258]
* 108394146: cytochrome c oxidase copper chaperone [K02260]
* 108401253: cytochrome c oxidase copper chaperone-like [K02260]
* COX17 (118966838): cytochrome c oxidase copper chaperone-like [K02260]
* COX2 (24019672): cytochrome c oxidase subunit II [K02261]
* COX3 (24019675): cytochrome c oxidase subunit III [K02262]
* COX4I1 (108385794): cytochrome c oxidase subunit 4 [K02263]
* COX4I2 (108387521): cytochrome c oxidase subunit 4 [K02263]
* COX5A (108391365): cytochrome c oxidase subunit 5a [K02264]
* COX5B (108401076): cytochrome c oxidase subunit 5b [K02265]
* COX6A1 (108397683): cytochrome c oxidase subunit 6a [K02266]
* COX6A2 (108403648): cytochrome c oxidase subunit 6a [K02266]
* COX6B1 (108401532): cytochrome c oxidase subunit 6b [K02267]
* COX6C (108383998): cytochrome c oxidase subunit 6c [K02268]
* COX7A2 (108392277): cytochrome c oxidase subunit 7a [K02270]
* COX7A1 (108396954): cytochrome c oxidase subunit 7a [K02270]
* COX7A2L (108397556): cytochrome c oxidase subunit 7a [K02270]
* COX7B2 (108384221): cytochrome c oxidase subunit 7b [K02271]
* COX7B (108396709): cytochrome c oxidase subunit 7b [K02271]
* COX7C (108409451): cytochrome c oxidase subunit 7c [K02272]
* 118968529: cytochrome c oxidase subunit 7C, mitochondrial-like [K02272]
* COX8A (108385868): cytochrome c oxidase subunit 8 [K02273]
* FUOM (108395406): fucose mutarotase isoform X1 [K02431; EC 5.1.3.29]
* GNPDA2 (108406257): glucosamine-6-phosphate isomerase 2 isoform X2 [K02564; EC 3.5.99.6]
* GNPDA1 (108408824): glucosamine-6-phosphate isomerase 1 [K02564; EC 3.5.99.6]
* NDST1 (108406142): bifunctional heparan sulfate N-deacetylase/N-sulfotransferase 1 isoform X1 [K02576; EC 3.5.1.-, 2.8.2.8]
* NDST2 (108398756): bifunctional heparan sulfate N-deacetylase/N-sulfotransferase 2 isoform X2 [K02577; EC 3.5.1.-, 2.8.2.8]
* 108384227: heparan sulfate N-deacetylase/N-sulfotransferase NDST3 [K02578; EC 3.5.1.-, 2.8.2.8]
* NDST3 (108408148): bifunctional heparan sulfate N-deacetylase/N-sulfotransferase 3 [K02578; EC 3.5.1.-, 2.8.2.8]
* 108399254: bifunctional heparan sulfate N-deacetylase/N-sulfotransferase 4 [K02579; EC 3.5.1.-, 2.8.2.8]
* SLC33A1 (108407497): MFS transporter, PAT family, solute carrier family 33 (acetyl-CoA transportor), member 1 [K03372; EC 2.3.1.-]
* 118969594: MFS transporter, PAT family, solute carrier family 33 (acetyl-CoA transportor), member 1 [K03372; EC 2.3.1.-]
* ATP6V0B (108404450): V-type proton ATPase 21 kDa proteolipid subunit c'' [K03661]
* ATP6AP1 (108400816): V-type proton ATPase subunit S1 [K03662]
* ST3GAL6 (108383486): type 2 lactosamine alpha-2,3-sialyltransferase isoform X1 [K03792; EC 2.4.3.6]
* NDUFS4 (108394686): NADH dehydrogenase (ubiquinone) Fe-S protein 4 [K03937]
* NDUFS5 (108406936): NADH dehydrogenase (ubiquinone) Fe-S protein 5 [K03938]
* NDUFS6 (108407715): NADH dehydrogenase (ubiquinone) Fe-S protein 6 [K03939]
* NDUFV3 (108392420): NADH dehydrogenase (ubiquinone) flavoprotein 3 [K03944]
* NDUFA1 (108386549): NADH dehydrogenase (ubiquinone) 1 alpha subcomplex subunit 1 [K03945]
* NDUFA2 (108392125): NADH dehydrogenase (ubiquinone) 1 alpha subcomplex subunit 2 [K03946]
* NDUFA3 (108403815): NADH dehydrogenase (ubiquinone) 1 alpha subcomplex subunit 3 [K03947]
* COXFA4L2 (108385815): NADH dehydrogenase (ubiquinone) 1 alpha subcomplex subunit 4 [K03948]
* COXFA4 (108395703): NADH dehydrogenase (ubiquinone) 1 alpha subcomplex subunit 4 [K03948]
* NDUFA5 (108384180): NADH dehydrogenase (ubiquinone) 1 alpha subcomplex subunit 5 [K03949]
* NDUFA6 (108387112): NADH dehydrogenase (ubiquinone) 1 alpha subcomplex subunit 6 [K03950]
* NDUFA7 (108387094): NADH dehydrogenase (ubiquinone) 1 alpha subcomplex subunit 7 [K03951]
* NDUFA8 (108405195): NADH dehydrogenase (ubiquinone) 1 alpha subcomplex subunit 8 [K03952]
* NDUFA9 (108400815): NADH dehydrogenase (ubiquinone) 1 alpha subcomplex subunit 9 [K03953]
* NDUFA10 (108387580): NADH dehydrogenase (ubiquinone) 1 alpha subcomplex subunit 10 [K03954]
* NDUFAB1 (108384650): NADH dehydrogenase (ubiquinone) 1 alpha/beta subcomplex 1, acyl-carrier protein [K03955]
* NDUFA11 (108409225): NADH dehydrogenase (ubiquinone) 1 alpha subcomplex subunit 11 [K03956]
* NDUFB1 (108395154): NADH dehydrogenase (ubiquinone) 1 beta subcomplex subunit 1 [K03957]
* NDUFB2 (108387835): NADH dehydrogenase (ubiquinone) 1 beta subcomplex subunit 2 [K03958]
* NDUFB3 (108404141): NADH dehydrogenase (ubiquinone) 1 beta subcomplex subunit 3 [K03959]
* NDUFB4 (108387218): NADH dehydrogenase (ubiquinone) 1 beta subcomplex subunit 4 [K03960]
* NDUFB5 (108386206): NADH dehydrogenase (ubiquinone) 1 beta subcomplex subunit 5 [K03961]
* NDUFB6 (108400822): NADH dehydrogenase (ubiquinone) 1 beta subcomplex subunit 6 [K03962]
* NDUFB7 (108393976): NADH dehydrogenase (ubiquinone) 1 beta subcomplex subunit 7 [K03963]
* NDUFB8 (118968885): NADH dehydrogenase (ubiquinone) 1 beta subcomplex subunit 8 [K03964]
* NDUFB9 (108392310): NADH dehydrogenase (ubiquinone) 1 beta subcomplex subunit 9 [K03965]
* NDUFB10 (108389266): NADH dehydrogenase (ubiquinone) 1 beta subcomplex subunit 10 [K03966]
* NDUFC1 (108398452): NADH dehydrogenase (ubiquinone) 1 subunit C1 [K03967]
* NDUFC2 (108393411): NADH dehydrogenase (ubiquinone) 1 subunit C2 [K03968]
* GPAA1 (108403709): GPI-anchor transamidase subunit GAA1 [K05289]
* PIGK (108410352): GPI-anchor transamidase subunit K [K05290]
* PIGS (108396882): GPI-anchor transamidase subunit S [K05291]
* PIGT (108384927): GPI-anchor transamidase subunit T [K05292]
* PIGU (108391257): GPI-anchor transamidase subunit U [K05293]
* 108393483: cytochrome c-like [K08738]
* CYCS (108396077): cytochrome c [K08738]
* B4GALNT3 (108386186): beta-1,4-N-acetylgalactosaminyltransferase 3 [K09656; EC 2.4.1.244]
* B4GALNT4 (108401884): N-acetyl-beta-glucosaminyl-glycoprotein 4-beta-N-acetylgalactosaminyltransferase 1 isoform X1 [K09657; EC 2.4.1.244]
* CHST8 (108394200): carbohydrate 4-sulfotransferase 8 [K09672; EC 2.8.2.-]
* CHST9 (108391570): carbohydrate 4-sulfotransferase 9 [K09673; EC 2.8.2.-]
* CHST10 (108385513): carbohydrate 3-sulfotransferase 10 [K09674; EC 2.8.2.-]
* B3GAT2 (108396178): galactosylgalactosylxylosylprotein 3-beta-glucuronosyltransferase 2 [K10157; EC 2.4.1.135]
* FADS1 (108392394): acyl-CoA (8-3)-desaturase isoform X1 [K10224; EC 1.14.19.44]
* NDUFB11 (108398833): NADH dehydrogenase (ubiquinone) 1 beta subcomplex subunit 11 [K11351]
* NDUFA12 (108393582): NADH dehydrogenase (ubiquinone) 1 alpha subcomplex subunit 12 [K11352]
* NDUFA13 (108395100): NADH dehydrogenase (ubiquinone) 1 alpha subcomplex subunit 13 [K11353]
* PDHX (108395360): dihydrolipoamide dehydrogenase-binding protein of pyruvate dehydrogenase complex [K13997]
* PFKFB2 (108386644): 6-phosphofructo-2-kinase/fructose-2, 6-bisphosphatase 2 isoform X1 [K19029; EC 2.7.1.105, 3.1.3.46]

## Modules complete in this genome
* Steroid hormone biosynthesis, cholesterol => pregnenolone => progesterone (M00107)
* C21-Steroid hormone biosynthesis, progesterone => cortisol/cortisone (M00109)
* C19/C18-Steroid hormone biosynthesis, pregnenolone => androstenedione => estrone (M00110)
* Serine biosynthesis, glycerate-3P => serine (M00020)
* GABA (gamma-Aminobutyrate) shunt (M00027)
* Thyroid hormone biosynthesis, tyrosine => triiodothyronine/thyroxine (M00043)
* C10-C20 isoprenoid biosynthesis, non-plant eukaryotes (M00367)
* Urea cycle (M00029)
* Methionine degradation (M00035)
* Ubiquinone biosynthesis, eukaryotes, 4-hydroxybenzoate + polyprenyl-PP => ubiquinone (M00128)
* Ascorbate biosynthesis, animals, glucose-1P => ascorbate (M00129)
* Pyrimidine degradation, uracil => beta-alanine, thymine => 3-aminoisobutanoate (M00046)
* De novo purine biosynthesis, PRPP + glutamine => IMP (M00048)
* Adenine ribonucleotide biosynthesis, IMP => ADP,ATP (M00049)
* Guanine ribonucleotide biosynthesis, IMP => GDP,GTP (M00050)
* Pyrimidine ribonucleotide biosynthesis, UMP => UDP/UTP,CDP/CTP (M00052)
* Inositol phosphate metabolism, PI=> PIP2 => Ins(1,4,5)P3 => Ins(1,3,4,5)P4 (M00130)
* Inositol phosphate metabolism, Ins(1,3,4,5)P4 => Ins(1,3,4)P3 => myo-inositol (M00131)
* Inositol phosphate metabolism, Ins(1,3,4)P3 => phytate (M00132)
* Polyamine biosynthesis, arginine => ornithine => putrescine (M00134)
* Lysine degradation, lysine => saccharopine => acetoacetyl-CoA (M00032)
* Deoxyribonucleotide biosynthesis, ADP/GDP/CDP/UDP => dATP/dGTP/dCTP/dUTP (M00053)
* Methionine salvage pathway (M00034)
* Leucine degradation, leucine => acetoacetate + acetyl-CoA (M00036)
* beta-Oxidation, acyl-CoA synthesis (M00086)
* GABA biosynthesis, eukaryotes, putrescine => GABA (M00135)
* Lactosylceramide biosynthesis (M00066)
* C1-unit interconversion, eukaryotes (M00141)
* NADH:ubiquinone oxidoreductase, mitochondria (M00142)
* N-glycan precursor biosynthesis (M00055)
* O-glycan biosynthesis, mucin type core (M00056)
* Glycosaminoglycan biosynthesis, linkage tetrasaccharide (M00057)
* Glycosaminoglycan biosynthesis, chondroitin sulfate backbone (M00058)
* Glycosaminoglycan biosynthesis, heparan sulfate backbone (M00059)
* Cysteine biosynthesis, homocysteine + serine => cysteine (M00338)
* Tryptophan metabolism, tryptophan => kynurenine => 2-aminomuconate (M00038)
* Catecholamine biosynthesis, tyrosine => dopamine => noradrenaline => adrenaline (M00042)
* Tyrosine degradation, tyrosine => homogentisate (M00044)
* Creatine pathway (M00047)
* NADH dehydrogenase (ubiquinone) Fe-S protein/flavoprotein complex, mitochondria (M00143)
* NADH dehydrogenase (ubiquinone) 1 alpha subcomplex (M00146)
* NADH dehydrogenase (ubiquinone) 1 beta subcomplex (M00147)
* Succinate dehydrogenase (ubiquinone) (M00148)
* Citrate cycle, first carbon oxidation, oxaloacetate => 2-oxoglutarate (M00010)
* Citrate cycle, second carbon oxidation, 2-oxoglutarate => oxaloacetate (M00011)
* Glycolysis, core module involving three-carbon compounds (M00002)
* Gluconeogenesis, oxaloacetate => fructose-6P (M00003)
* Pentose phosphate pathway (Pentose phosphate cycle) (M00004)
* PRPP biosynthesis, ribose-5P => PRPP (M00005)
* Pentose phosphate pathway, oxidative phase, glucose-6P => ribulose-5P (M00006)
* Glycolysis (Embden-Meyerhof pathway), glucose => pyruvate (M00001)
* Glutathione biosynthesis, glutamate => glutathione (M00118)
* Fatty acid elongation in endoplasmic reticulum (M00415)
* Pentose phosphate pathway, non-oxidative phase, fructose-6P => ribose-5P (M00007)
* Citrate cycle (TCA cycle, Krebs cycle) (M00009)
* Cholecalciferol biosynthesis (M00103)
* Conjugated bile acid biosynthesis, cholate => taurocholate/glycocholate (M00106)
* Glucuronate pathway (uronate pathway) (M00014)
* Proline biosynthesis, glutamate => proline (M00015)
* Coenzyme A biosynthesis, pantothenate => CoA (M00120)
* C5 isoprenoid biosynthesis, mevalonate pathway (M00095)
* Acylglycerol degradation (M00098)
* Sphingosine biosynthesis (M00099)
* Sphingosine degradation (M00100)
* Cholesterol biosynthesis, FPP => cholesterol (M00101)
* Propanoyl-CoA metabolism, propanoyl-CoA => succinyl-CoA (M00741)
* Cytochrome bc1 complex respiratory unit (M00151)
* Cytochrome bc1 complex (M00152)
* Cytochrome c oxidase (M00154)
* UDP-Glc biosynthesis, Glc => UDP-Glc (M00549)
* Betaine biosynthesis, choline => betaine (M00555)
* Glycine cleavage system (M00621)
* Sulfoglycolipids biosynthesis, ceramide/1-alkyl-2-acylglycerol => sulfatide/seminolipid (M00067)
* Glycosphingolipid biosynthesis, globo-series, LacCer => Gb4Cer (M00068)
* Glycosphingolipid biosynthesis, ganglio series, LacCer => GT3 (M00069)
* Glycosphingolipid biosynthesis, lacto-series, LacCer => Lc4Cer (M00070)
* Glycosphingolipid biosynthesis, neolacto-series, LacCer => nLc4Cer (M00071)
* N-glycosylation by oligosaccharyltransferase (M00072)
* N-glycan precursor trimming (M00073)
* N-glycan biosynthesis, complex type (M00075)
* Dermatan sulfate degradation (M00076)
* Chondroitin sulfate degradation (M00077)
* F-type ATPase, eukaryotes (M00158)
* V-type ATPase, eukaryotes (M00160)
* Heparan sulfate degradation (M00078)
* Keratan sulfate degradation (M00079)
* Fatty acid biosynthesis, initiation (M00082)
* Fatty acid biosynthesis, elongation (M00083)
* Pyruvate oxidation, pyruvate => acetyl-CoA (M00307)
* Fatty acid elongation in mitochondria (M00085)
* beta-Oxidation (M00087)
* Triacylglycerol biosynthesis (M00089)
* Phosphatidylcholine (PC) biosynthesis, choline => PC (M00090)
* Phosphatidylcholine (PC) biosynthesis, PE => PC (M00091)
* Phosphatidylethanolamine (PE) biosynthesis, ethanolamine => PE (M00092)
* Ceramide biosynthesis (M00094)
* Fatty acid biosynthesis in mitochondria, animals (M00873)
* Heme biosynthesis, animals and fungi, glycine => heme (M00868)
* Tetrahydrobiopterin biosynthesis, GTP => BH4 (M00842)
* Arginine biosynthesis, ornithine => arginine (M00844)
* Glycogen degradation, glycogen => glucose-6P (M00855)
* Glycogen biosynthesis, glucose-1P => glycogen/starch (M00854)
* Lipoic acid biosynthesis, eukaryotes, octanoyl-ACP => dihydrolipoyl-H (M00882)
* Lipoic acid biosynthesis, animals and bacteria, octanoyl-ACP => dihydrolipoyl-H => dihydrolipoyl-E2 (M00883)
* Molybdenum cofactor biosynthesis, GTP => molybdenum cofactor (M00880)
* UDP-GlcNAc biosynthesis, eukaryotes, Fru-6P => UDP-GlcNAc (M00892)
* O-glycan biosynthesis, mannose type (core M3) (M00872)
* beta-Oxidation, peroxisome, tri/dihydroxycholestanoyl-CoA => choloyl/chenodeoxycholoyl-CoA (M00862)
* Proline degradation, proline => glutamate (M00970)
* Proline metabolism (M00972)
* Guanine ribonucleotide degradation, GMP => Urate (M00959)
* CMP-Neu5Ac/Neu5Gc biosynthesis, animals, UDP-GlcNAc => CMP-Neu5Ac => CMP-Neu5Gc (M00955)
* Betaine metabolism, animals, betaine => glycine (M00974)
* Adenine ribonucleotide degradation, AMP => Urate (M00958)
* NAD biosynthesis, tryptophan => quinolinate => NAD (M00912)
* GDP-L-Fuc biosynthesis, GDP-Man => GDP-L-Fuc (M01016)
* C19-Steroid hormone biosynthesis (androgen backdoor pathway), pregnenolone => androsterone => dihydrotestosterone (M00977)
* GPI-anchor remodeling (M00983)
* UDP-GlcNAc biosynthesis, GlcNAc => UDP-GlcNAc (M01003)
* GDP-Man biosynthesis, Man => GDP-Man (M01015)
* GDP-L-Fuc biosynthesis, L-Fuc => GDP-L-Fuc (M01001)
* GDP-Man biosynthesis, Fru-6P => GDP-Man (M01000)
* C19-Steroid hormone biosynthesis, pregnenolone => testosterone => dihydrotestosterone (M00976)

## Related pathways
* Glycolysis / Gluconeogenesis; Citrate cycle (TCA cycle); Pentose phosphate pathway; Pentose and glucuronate interconversions; Fructose and mannose metabolism; Galactose metabolism; Ascorbate and aldarate metabolism; Fatty acid biosynthesis; Fatty acid elongation; Fatty acid degradation; Steroid biosynthesis; Primary bile acid biosynthesis; Ubiquinone and other terpenoid-quinone biosynthesis; Steroid hormone biosynthesis; Oxidative phosphorylation; Arginine biosynthesis; Purine metabolism; Caffeine metabolism; Pyrimidine metabolism; Alanine, aspartate and glutamate metabolism; Glycine, serine and threonine metabolism; Cysteine and methionine metabolism; Valine, leucine and isoleucine degradation; Valine, leucine and isoleucine biosynthesis; Lysine degradation; Arginine and proline metabolism; Histidine metabolism; Tyrosine metabolism; Phenylalanine metabolism; Tryptophan metabolism; Phenylalanine, tyrosine and tryptophan biosynthesis; beta-Alanine metabolism; Taurine and hypotaurine metabolism; Phosphonate and phosphinate metabolism; Selenocompound metabolism; D-Amino acid metabolism; Glutathione metabolism; Starch and sucrose metabolism; N-Glycan biosynthesis; Other glycan degradation; Mucin type O-glycan biosynthesis; Various types of N-glycan biosynthesis; Other types of O-glycan biosynthesis; Mannose type O-glycan biosynthesis; Amino sugar and nucleotide sugar metabolism; Neomycin, kanamycin and gentamicin biosynthesis; Glycosaminoglycan degradation; Glycosaminoglycan biosynthesis - chondroitin sulfate / dermatan sulfate; Glycosaminoglycan biosynthesis - keratan sulfate; Glycosaminoglycan biosynthesis - heparan sulfate / heparin; Glycerolipid metabolism; Inositol phosphate metabolism; Glycosylphosphatidylinositol (GPI)-anchor biosynthesis; Glycerophospholipid metabolism; Ether lipid metabolism; Arachidonic acid metabolism; Linoleic acid metabolism; alpha-Linolenic acid metabolism; Sphingolipid metabolism; Glycosphingolipid biosynthesis - lacto and neolacto series; Glycosphingolipid biosynthesis - globo and isoglobo series; Glycosphingolipid biosynthesis - ganglio series; Pyruvate metabolism; Glyoxylate and dicarboxylate metabolism; Propanoate metabolism; Butanoate metabolism; One carbon pool by folate; Thiamine metabolism; Riboflavin metabolism; Vitamin B6 metabolism; Nicotinate and nicotinamide metabolism; Pantothenate and CoA biosynthesis; Biotin metabolism; Lipoic acid metabolism; Folate biosynthesis; Retinol metabolism; Porphyrin metabolism; Terpenoid backbone biosynthesis; Nitrogen metabolism; Sulfur metabolism; Metabolism of xenobiotics by cytochrome P450; Drug metabolism - cytochrome P450; Drug metabolism - other enzymes; Biosynthesis of unsaturated fatty acids
